Starch and sucrose metabolism in an organism or community that the file does not name
Subsystem of Automatically generated model for Zebrafish-Full-wt - Zebrafish-Full-wt (SimonLammmm/ad-pd-retinoid), a genome-scale metabolic model of an organism or community that the file does not name. It holds 14 reactions.
The model file names no subsystems; reactions are grouped by the subsystem or pathway that their identifiers have in BiGG, VMH, KEGG or MetaCyc, so a group may be only a fragment of its pathway.

- H2O + UDPglucose -> D-Glucose 1-phosphate + UMP in the cytoplasm. UDP-glucose glucophosphohydrolase [cytosol] (EC 3.6.1.45), no gene assigned. KEGG R00287.
- H2O + Sucrose -> D-glucose + Beta-D-fructose in the extracellular space. sucrose alpha-glucohydrolase [plasma membrane] (EC 3.2.1.20), no gene assigned. KEGG R00802.
- ATP + Beta-D-fructose -> ADP + Beta-D-Fructose 6-phosphate in the cytoplasm. ATP:D-fructose 6-phosphotransferase [mitochondrial outer membrane] (EC 2.7.1.1), no gene assigned. KEGG R03920.
- 8 H2O + glycogen, structure 2 (glycogenin-1,6-{7[1,4-Glc], 4[1,4-Glc]}) -> 8 D-glucose + glycogen, structure 4 (glycogenin-1,6-{2[1,4-Glc], [1,4-Glc]}) in the extracellular space. alpha-amylase, extracellular (glygn2 -> glygn4), no gene assigned.
- H2O + glycogen, structure 4 (glycogenin-1,6-{2[1,4-Glc], [1,4-Glc]}) -> D-glucose + glycogen, structure 5 (glycogenin-2[1,4-Glc]) in the extracellular space. oligo-1,6-glucosidase (glygn4 -> glygn5) [extracellular] (EC 3.2.1.10), no gene assigned.
- H2O + glycogen, structure 5 (glycogenin-2[1,4-Glc]) -> Maltose + Tyr-194 of apo-glycogenin protein (primer for glycogen synthesis) in the extracellular space. glucoamylase, extracellular (glygn5 -> malt), no gene assigned.
- H2O + Maltose -> 2 D-glucose in the extracellular space. maltose glucohydrolase [plasma membrane] (EC 3.2.1.20), no gene assigned. KEGG R00028.
- H2O + Maltose -> 2 D-glucose in the cytoplasm. maltose glucohydrolase [cytosol] (EC 3.2.1.20), no gene assigned. KEGG R00028.
- H2O + phosphorylase-limit dextrin (glycogenin-1,6{4[1,4-Glc], 4[1,4-Glc]}) -> D-glucose + glycogen, structure 3 (glycogenin-7[1,4-Glc]) in the cytoplasm. glycogen debranching enzyme, no gene assigned.
- 7 H2O + glycogen, structure 3 (glycogenin-7[1,4-Glc]) -> 7 D-glucose + Tyr-194 of apo-glycogenin protein (primer for glycogen synthesis) in the cytoplasm. glycogen phosphorylase (amyls -> glc-D), no gene assigned.
- 8 UDPglucose + Tyr-194 of apo-glycogenin protein (primer for glycogen synthesis) -> 8 UDP + 8 H+ + primed glycogenin (glycogenin-8[1,4-Glc]) in the cytoplasm. glycogenin self-glucosylation, no gene assigned.
- 3 UDPglucose + primed glycogenin (glycogenin-8[1,4-Glc]) -> 3 UDP + 3 H+ + glycogen, structure 1 (glycogenin-11[1,4-Glc]) in the cytoplasm. glycogen synthase (ggn -> glygn1), no gene assigned.
- glycogen, structure 1 (glycogenin-11[1,4-Glc]) -> glycogen, structure 2 (glycogenin-1,6-{7[1,4-Glc], 4[1,4-Glc]}) in the cytoplasm. 1,4-alpha-glucan branching enzyme (glygn1 -> glygn2), no gene assigned.
- 3 Phosphate + glycogen, structure 2 (glycogenin-1,6-{7[1,4-Glc], 4[1,4-Glc]}) -> 3 D-Glucose 1-phosphate + phosphorylase-limit dextrin (glycogenin-1,6{4[1,4-Glc], 4[1,4-Glc]}) in the cytoplasm. glycogen phosphorylase (glygn2 -> dxtrn), no gene assigned.